Organism: Homo sapiens
Category: Metabolic

Reactions and transport:
1. NADH + Dihydroxyacetone phosphate + Hydrogen Ion => NAD + Glycerol 3-phosphate; catalysed by Glycerol-3-phosphate dehydrogenase [NAD(+)], cytoplasmic (GPD1)
2. Stearoyl-CoA + Glycerol 3-phosphate => Coenzyme A + LPA(18:0/0:0); catalysed by Glycerol-3-phosphate acyltransferase 1, mitochondrial (GPAM)
3. LPA(18:0/0:0) + Myristoleoyl-CoA => Coenzyme A + PA(18:0/14:1(9Z)); catalysed by 1-acyl-sn-glycerol-3-phosphate acyltransferase alpha (AGPAT1)
4. Water + PA(18:0/14:1(9Z)) => DG(18:0/14:1(9Z)/0:0) + Phosphate; catalysed by Phosphatidate phosphatase LPIN1 (LPIN1)
5. Docosahexaenoyl-CoA + DG(18:0/14:1(9Z)/0:0) => Coenzyme A + TG(18:0/14:1(9Z)/22:6(4Z,7Z,10Z,13Z,16Z,19Z)); catalysed by Diacylglycerol O-acyltransferase 1 (DGAT1)

Linked pathways:
Glycolysis via Dihydroxyacetone phosphate

Proteins:
Glycerol-3-phosphate acyltransferase 1, mitochondrial (GPAM, Q9HCL2); Glycerol-3-phosphate dehydrogenase [NAD(+)], cytoplasmic (GPD1, P21695); 1-acyl-sn-glycerol-3-phosphate acyltransferase alpha (AGPAT1, Q99943); Diacylglycerol O-acyltransferase 1 (DGAT1, O75907); Phosphatidate phosphatase LPIN1 (LPIN1, Q14693)

Metabolites:
Coenzyme A; DG(18:0/14:1(9Z)/0:0); Dihydroxyacetone phosphate; Docosahexaenoyl-CoA; Glycerol 3-phosphate; Hydrogen Ion; LPA(18:0/0:0); Myristoleoyl-CoA; NAD; NADH; PA(18:0/14:1(9Z)); Phosphate; Stearoyl-CoA; TG(18:0/14:1(9Z)/22:6(4Z,7Z,10Z,13Z,16Z,19Z)); Water

Description:
A triglyceride (TG, triacylglycerol, TAG, or triacylglyceride) is an ester derived from glycerol and three fatty acids. Triglycerides are the main constituents of body fat in humans and other animals, as well as vegetable fat. They are also present in the blood to enable the bidirectional transference of adipose fat and blood glucose from the liver, and are a major component of human skin oils. (Wikipedia) De novo biosynthesis of triglycerides is also known as the phosphatidic acid pathway, and it is mainly associated with the liver and adipose tissue. All membrane-localized enzymes are coloured dark green in the image. First, dihydroxyacetone phosphate (or glycerone phosphate) from glycolysis is used by the cytosolic enzyme glycerol-3-phosphate dehydrogenase [NAD(+)] to synthesize sn-glycerol 3-phosphate. Second, the mitochondrial outer membrane enzyme glycerol-3-phosphate acyltransferase esterifies an acyl-group to the sn-1 position of sn-glycerol 3-phosphate to form 1-acyl-sn-glycerol 3-phosphate (lysophosphatidic acid or LPA). The next three steps are localized to the endoplasmic reticulum membrane. The enzyme 1-acyl-sn-glycerol-3-phosphate acyltransferase converts LPA into phosphatidic acid (1,2-diacyl-sn-glycerol 3-phosphate) by esterifying an acyl-group to the sn-2 position of the glycerol backbone. Next, magnesium-dependent phosphatidate phosphatase catalyzes the conversion of phosphatidic acid into diacylglycerol. Last, the enzyme diacylglycerol O-acyltransferase synthesizes triacylglycerol from diacylglycerol and a fatty acyl-CoA.

References:
PMID 18238778, PMID 21873652, PMID 16214399, PMID 8944226, PMID 24549054, PMID 7772607, PMID 14702039, PMID 17974005

Pathway: De Novo Triacylglycerol Biosynthesis TG(18:0/14:1(9Z)/22:6(4Z,7Z,10Z,13Z,16Z,19Z)) (SMP0018418, PW019293)